model1 (rafaefarrukh/BSc_Thesis): Alanine and Aspartate Metabolism
Organism: an organism or community that the file does not name
7 reactions and 10 genes.
The model file names no subsystems; reactions are grouped by the subsystem or pathway that their identifiers have in BiGG, VMH, KEGG or MetaCyc, so a group may be only a fragment of its pathway.

1. Alanine racemase (ALAR), EC 5.1.1.1
   L-Alanine <=> D-Alanine  (cytosol)
   Genes: MPDKNC_00336 or MPDKNC_01954

2. L-alanine transaminase (ALATA_L), EC 2.6.1.2
   2-Oxoglutarate + L-Alanine <=> L-Glutamate + Pyruvate  (cytosol)
   Genes: MPDKNC_03437

3. Aspartate transaminase (ASPTA), EC 2.6.1.1
   2-Oxoglutarate + L-Aspartate <=> L-Glutamate + Oxaloacetate  (cytosol)
   Genes: MPDKNC_02681

4. E L-alanine-alpha-keto acid aminotransferase (ASPTA6), EC 2.6.1.12
   L-Alanine + Oxaloacetate <=> L-Aspartate + Pyruvate  (cytosol)
   Genes: MPDKNC_02202

5. Asparagine synthase (glutamine-hydrolysing) (ASNS1), EC 6.3.5.4
   L-Aspartate + ATP + L-Glutamine + H2O => AMP + L-Asparagine + L-Glutamate + H+ + Diphosphate  (cytosol)
   Genes: MPDKNC_01686 or MPDKNC_03421

6. L-asparaginase (ASNN), EC 3.5.1.1, 3.5.1.38, 3.5.5.4
   L-Asparagine + H2O => L-Aspartate + Ammonium  (cytosol)
   Genes: MPDKNC_02738

7. L-aspartate oxidase (ASPO1), EC 1.4.3.16, 1.4.3.2
   L-Aspartate + H2O + O2 => Hydrogen peroxide + Ammonium + Oxaloacetate  (cytosol)
   Genes: MPDKNC_02234 or MPDKNC_03091

Genes: MPDKNC_00336, MPDKNC_01954, MPDKNC_03437, MPDKNC_02738, MPDKNC_01686, MPDKNC_03421, MPDKNC_02234, MPDKNC_03091, MPDKNC_02681, MPDKNC_02202